One subsystem of Path2Models BMID000000140985, a genome-scale metabolic model of Sorangium cellulosum (strain So ce56): 19 reactions and 14 genes.
The model assigns no subsystems; reactions are grouped by the KEGG pathway of their KEGG reaction, so a group may be only a fragment of its pathway. Arrows are two-way because the pipeline did not curate directions.

1. L-aspartate:oxygen oxidoreductase, EC 1.4.3.16
   H(+) + hydrogen peroxide + Iminoaspartate <=> dioxygen + L-aspartate(1-)  (intracellular)
   Genes: sce0639

2. L-aspartate:NADP+ oxidoreductase (deaminating), EC 1.4.1.21
   H(+) + H(+) + Iminoaspartate + NADPH <=> L-aspartate(1-) + NADP(+)  (intracellular)
   Genes: sce0639

3. L-aspartate:NAD+ oxidoreductase (deaminating), EC 1.4.1.21
   H(+) + H(+) + NADH(2-) + Iminoaspartate <=> L-aspartate(1-) + NAD(+)  (intracellular)
   Genes: sce0639

4. Deamido-NAD+:L-glutamine amido-ligase (AMP-forming), EC 6.3.1.5, 6.3.5.1
   H2O + ATP + deamido-NAD(2-) + L-glutamine zwitterion <=> H(+) + diphosphate(3-) + AMP + NAD(+) + L-glutamate  (intracellular)
   Genes: sce9007 or sce3823

5. deamido-NAD+:ammonia ligase (AMP-forming), EC 6.3.1.5, 6.3.5.1
   H(+) + diphosphate(3-) + AMP + NAD(+) <=> NH4(+) + ATP + deamido-NAD(2-)  (intracellular)
   Genes: sce3823 or sce9007

6. Deamino-NAD+ nucleotidohydrolase, EC 3.6.1.22, 3.6.1.9
   H2O + deamido-NAD(2-) <=> 2 H(+) + AMP + nicotinate beta-D-ribonucleotide  (intracellular)
   Genes: sce4370

7. Nicotinate-nucleotide:pyrophosphate phosphoribosyltransferase (carboxylating), EC 2.4.2.19
   2 H(+) + 5-phosphoribosyl diphosphate + quinolinate(2-) <=> diphosphate(3-) + CO(2) + nicotinate beta-D-ribonucleotide  (intracellular)
   Genes: sce2575

8. Nicotinate D-ribonucleotide phosphohydrolase, EC 3.1.3.5
   nicotinate beta-D-ribonucleotide + H2O <=> beta-D-ribosylnicotinate + phosphate  (intracellular)
   Genes: sce2984 or sce7039

9. Nicotinate D-ribonucleoside:orthophosphate ribosyltransferase, EC 2.4.2.1
   H(+) + nicotinate + alpha-D-ribose 1-phosphate(2-) <=> beta-D-ribosylnicotinate + phosphate  (intracellular)
   Genes: sce5862

10. ATP:nicotinamide-nucleotide adenylyltransferase, EC 2.7.7.1, 2.7.7.18
   H(+) + nicotinate beta-D-ribonucleotide + ATP <=> diphosphate(3-) + deamido-NAD(2-)  (intracellular)
   Genes: sce2457

11. Nicotinate D-ribonucleotide:diphosphate phosphoribosyltransferase, EC 2.4.2.11
   H(+) + nicotinate + 5-phosphoribosyl diphosphate <=> diphosphate(3-) + nicotinate beta-D-ribonucleotide  (intracellular)
   Genes: sce3712

12. ATP:nicotinamide-nucleotide adenylyltransferase, EC 2.7.7.1, 2.7.7.18
   H(+) + ATP + beta-nicotinamide D-ribonucleotide <=> diphosphate(3-) + NAD(+)  (intracellular)
   Genes: sce2457

13. NAD+ phosphohydrolase, EC 3.6.1.22, 3.6.1.9, 6.5.1.2
   H2O + NAD(+) <=> 2 H(+) + AMP + beta-nicotinamide D-ribonucleotide  (intracellular)
   Genes: sce4370

14. Nicotinamide ribonucleotide phosphohydrolase, EC 3.1.3.5
   H2O + beta-nicotinamide D-ribonucleotide <=> beta-nicotinamide D-riboside + phosphate  (intracellular)
   Genes: sce2984 or sce7039

15. N-Ribosylnicotinamide:orthophosphate ribosyltransferase, EC 2.4.2.1
   H(+) + nicotinamide + alpha-D-ribose 1-phosphate(2-) <=> beta-nicotinamide D-riboside + phosphate  (intracellular)
   Genes: sce5862

16. ATP:NAD+ 2'-phosphotransferase, EC 2.7.1.23
   H(+) + NADP(+) + ADP <=> ATP + NAD(+)  (intracellular)
   Genes: sce8277 or sce2004

17. NADPH:NAD+ oxidoreductase, EC 1.6.1.1, 1.6.1.2
   NADPH + NAD(+) <=> NADH(2-) + NADP(+)  (intracellular)
   Genes: sce2004 or sce8277

18. Nicotinamide amidohydrolase, EC 3.5.1.19
   H2O + nicotinamide <=> NH4(+) + nicotinate  (intracellular)
   Genes: sce3711

19. glycerone phosphate:iminosuccinate alkyltransferase (cyclizing), EC 2.5.1.72
   Iminoaspartate + glycerone phosphate <=> 2 H2O + quinolinate(2-) + phosphate  (intracellular)
   Genes: sce7425

Genes: sce4370, sce0639, sce7425, sce2575, sce2984, sce7039, sce5862, sce2457, sce9007, sce3823, sce3712, sce3711, sce8277, sce2004

Subsystem: Nicotinate and nicotinamide metabolism